One subsystem of Model Exported from COBRA Toolbox (hongzhonglu/yeast_GEM_multi_omics_analysis), a genome-scale metabolic model of Saccharomyces cerevisiae S288C: 12 reactions and 13 genes.

reaction | equation | compartment | EC | gene rule | PMID
3,4-dihydroxy-2-butanone-4-phosphate synthase | D-ribulose 5-phosphate => 2-hydroxy-3-oxobutyl phosphate + formate + H+ | cytoplasm | - | RIB3 [YDR487C] | -
riboflavin synthase | 2-hydroxy-3-oxobutyl phosphate + 5-amino-6-(D-ribitylamino)uracil => 6,7-dimethyl-8-(1-D-ribityl)lumazine + H+ + 2 H2O + phosphate | cytoplasm | - | RIB4 [YOL143C] | -
riboflavin synthase | 2 6,7-dimethyl-8-(1-D-ribityl)lumazine + H+ => 5-amino-6-(D-ribitylamino)uracil + riboflavin | cytoplasm | - | RIB5 [YBR256C] | -
riboflavin kinase | ATP + riboflavin => ADP + FMN + H+ | cytoplasm | - | FMN1 [YDR236C] | -
FMN adenylyltransferase | ATP + FMN + H+ => diphosphate + FAD | cytoplasm | - | FAD1 [YDL045C] | -
riboflavin-5-phosphate phosphohydrolase | FMN + H2O <=> phosphate + riboflavin | cytoplasm | - | DIA3 [YDL024C] | -
acid phosphatase (secreted) | FMN + H2O => phosphate + riboflavin | cytoplasm | - | PHO5 [YBR093C] or PHO11 [YAR071W] or PHO3 [YBR092C] or PHO12 [YHR215W] | -
GTP cyclohydrolase II | GTP + 3 H2O => 2,5-diamino-4-hydroxy-6-(5-phosphoribosylamino)pyrimidine + diphosphate + formate + 2 H+ | cytoplasm | - | RIB1 [YBL033C] | -
2,5-diamino-6-ribosylamino-4(3H)-pyrimidinone 5'-phosphate reductase (NADPH) | 2,5-diamino-4-hydroxy-6-(5-phosphoribosylamino)pyrimidine + H+ + NADPH => 2,5-diamino-6-(5-phosphono)ribitylamino-4(3H)-pyrimidinone + NADP(+) | cytoplasm | - | RIB7 [YBR153W] | -
2,5-diamino-6-ribitylamino-4(3H)-pyrimidinone 5'-phosphate deaminase | 2,5-diamino-6-(5-phosphono)ribitylamino-4(3H)-pyrimidinone + H+ + H2O => 5-amino-6-(5-phosphoribitylamino)uracil + ammonium | cytoplasm | - | RIB2 [YOL066C] | -
pyrimidine phosphatase | 5-amino-6-(5-phosphoribitylamino)uracil + H2O => 5-amino-6-(D-ribitylamino)uracil + phosphate | cytoplasm | - | - | -
riboflavin kinase | ATP + riboflavin => ADP + FMN + H+ | cytoplasm | - | FMN1 [YDR236C] | -

Subsystem: Riboflavin metabolism